One subsystem of SRR9220123.asm1 (Gibbons-Lab/2021_microbiome_course_data), a genome-scale metabolic model of an organism or community that the file does not name: 3 reactions and 2 genes.
The model file names no subsystems; reactions are grouped by the subsystem or pathway that their identifiers have in BiGG, VMH, KEGG or MetaCyc, so a group may be only a fragment of its pathway.

1. Inorganic diphosphatase
   H2O + Diphosphate → 2 Phosphate + H+  (cytosol)
   Genes: k141_2_45

2. Polyphosphate utilization  GDP dependent
   47 GDP + Polyphosphate 50 → 47 GTP + Inorganic triphosphate  (cytosol)
   Genes: k141_22_12

3. Polyphosphate kinase  PolyP synthesis
   47 ATP + Inorganic triphosphate ⇌ 47 ADP + Polyphosphate 50  (cytosol)
   Genes: k141_22_12

Subsystem: Inorganic polyphosphates metabolism